2016_03_22_sbml_test (marichards/methanococcus): Biotin Biosynthesis
Organism: an organism or community that the file does not name
15 reactions and 6 genes.

- H+ + CoA + ATP + fa3 -> PPi + AMP + fa3coa in the cytosol. FACOAL150(ISO) (EC 6.2.1.3), encoded by kb|g.575.peg.566.
- H+ + CoA + ATP + Pimelate -> PPi + AMP + Pimeloyl-CoA in the cytosol. 6-Carboxyhyxanoate:CoA ligase (AMP-forming) (EC 6.2.1.14), encoded by kb|g.575.peg.1575.
- H+ + L-Alanine + Pimeloyl-CoA -> CO2 + CoA + 8-Amino-7-oxononanoate in the cytosol. 6-Carboxyhexanoyl-CoA:L-alanine C-carboxyhexanoyltransferase (EC 2.3.1.47), encoded by kb|g.575.peg.1574.
- S-Adenosyl-L-methionine + 8-Amino-7-oxononanoate <-> 7-8-Diaminononanoate + S-Adenosyl-4-methylthio-2-oxobutanoate in the cytosol. S-Adenosyl-L-methionine:8-amino-7-oxononanoate aminotransferase (EC 2.6.1.62), encoded by kb|g.575.peg.865.
- CO2 + ATP + 7-8-Diaminononanoate -> 3 H+ + Phosphate + ADP + Dethiobiotin in the cytosol. 7,8-Diaminononanoate:carbon-dioxide cyclo-ligase (EC 6.3.3.3), encoded by kb|g.575.peg.1573.
- S-Adenosyl-L-methionine + Dethiobiotin + S -> H+ + L-Methionine + 5'-Deoxyadenosine + BIOT in the cytosol. Biotin synthase (EC 2.8.1.6), encoded by kb|g.575.peg.1238.
- H+ + CoA + ATP + fa6 -> PPi + AMP + fa6coa in the cytosol. FACOAL160(ISO) (EC 6.2.1.3), encoded by kb|g.575.peg.566.
- H+ + CoA + ATP + fa11 -> PPi + AMP + fa11coa in the cytosol. FACOAL170(ISO) (EC 6.2.1.3), encoded by kb|g.575.peg.566.
- H+ + CoA + ATP + ocdca -> PPi + AMP + strcoa in the cytosol. fatty-acid--CoA ligase (octadecanoate) (EC 6.2.1.3), encoded by kb|g.575.peg.566.
- H+ + CoA + ATP + fa1 -> PPi + AMP + fa1coa in the cytosol. FACOAL140(ISO) (EC 6.2.1.3), encoded by kb|g.575.peg.566.
- H+ + CoA + ATP + fa4 -> PPi + AMP + fa4coa in the cytosol. FACOAL150(anteiso) (EC 6.2.1.3), encoded by kb|g.575.peg.566.
- H+ + CoA + ATP + fa12 -> PPi + AMP + fa12coa in the cytosol. FACOAL170(anteiso) (EC 6.2.1.3), encoded by kb|g.575.peg.566.
- H+ + CoA + ATP + Myristic acid -> PPi + AMP + Myristoyl-CoA in the cytosol. fatty-acid--CoA ligase (tetradecanoate) (EC 6.2.1.3), encoded by kb|g.575.peg.566.
- H+ + CoA + ATP + octadecenoate -> PPi + AMP + Octadecenoyl-CoA in the cytosol. fatty-acid--CoA ligase (octadecenoate) (EC 6.2.1.3), encoded by kb|g.575.peg.566.
- H+ + CoA + ATP + hexadecenoate -> PPi + AMP + Hexadecenoyl-CoA in the cytosol. fatty-acid--CoA ligase (hexadecenoate), peroxisomal (EC 6.2.1.3), encoded by kb|g.575.peg.566.